Cholesterol metabolism in Enterococcus faecium VAN 332
Subsystem of AGORA2 Enterococcus faecium VAN 332, a genome-scale metabolic model of Enterococcus faecium VAN 332, version 2.01. It holds 4 reactions and 4 genes.

1. Dimethylallyltranstransferase, EC 2.5.1.1
   Dimethylallyl diphosphate + Isopentenyl diphosphate => Geranyl diphosphate + Diphosphate  (cytosol)
   Genes: SKU_RS15535 and unknown genes

2. Geranyltranstransferase, EC 2.5.1.10
   Geranyl diphosphate + Isopentenyl diphosphate => Farnesyl diphosphate + Diphosphate  (cytosol)
   Genes: unknown genes and SKU_RS15535

3. Farnesyltranstransferase, EC 2.5.1.29
   Farnesyl diphosphate + Isopentenyl diphosphate => 2-trans,6-trans,10-trans-geranylgeranyl diphosphate(3-) + Diphosphate  (cytosol)
   Genes: SKU_RS16740 or SKU_RS16745

4. Farnesyltranstransferase (Trans, Trans, Cis-Geranylgeranyl Diphosphate-Generating), EC 2.5.1.-
   Farnesyl diphosphate + Isopentenyl diphosphate => Diphosphate + trans,trans,cis-Geranylgeranyl diphosphate  (cytosol)
   Genes: SKU_RS11175